Path2Models BMID000000141473: Ubiquinone and other terpenoid-quinone biosynthesis
Organism: Shigella dysenteriae serotype 1 (strain Sd197)
29 reactions and 34 genes.
The model assigns no subsystems; reactions are grouped by the KEGG pathway of their KEGG reaction, so a group may be only a fragment of its pathway. Arrows are two-way because the pipeline did not curate directions.

1. 4-(2-carboxyphenyl)-4-oxobutanoyl-CoA dehydratase (cyclizing) (MNXR32993_i), EC 4.1.3.36
   H2O + 1,4-dihydroxy-2-naphthoyl-CoA(4-) <-> H(+) + 4-(2'-carboxyphenyl)-4-oxobutyryl-CoA  (intracellular)
   Genes: SDY_2458 or MetaCyc_GJEW_2454_MONOMER
   KEGG R07263

2. O-Succinylbenzoate:CoA ligase (AMP-forming) (MNXR33936_i), EC 6.2.1.26
   diphosphate(3-) + AMP + 4-(2'-carboxyphenyl)-4-oxobutyryl-CoA <-> CoA + 2-succinatobenzoate + ATP  (intracellular)
   Genes: SDY_2456 or MetaCyc_GJEW_2452_MONOMER
   KEGG R04030

3. (1R,6R)-6-hydroxy-2-succinylcyclohexa-2,4-diene-1-carboxylate hydrolyase (2-succinylbenzoate-forming) (MNXR4945_i), EC 4.2.1.113
   2-succinatobenzoate + H2O <-> (1R,6R)-2-(3-carboxylatopropanoyl)-6-hydroxycyclohexa-2,4-diene-1-carboxylate  (intracellular)
   Genes: SDY_2457 or MetaCyc_GJEW_2453_MONOMER
   KEGG R04031

4. 2-succinyl-6-hydroxy-2,4-cyclohexadiene-1-carboxylate synthase (MNXR57288_i), EC 4.2.99.20
   (1R,6R)-2-(3-carboxylatopropanoyl)-6-hydroxycyclohexa-2,4-diene-1-carboxylate + pyruvate <-> 2-succinyl-5-enolpyruvyl-6-hydroxy-3-cyclohexene-1-carboxylate  (intracellular)
   Genes: SDY_2459 or MetaCyc_GJEW_2455_MONOMER
   KEGG R08166

5. 2-succinyl-5-enolpyruvyl-6-hydroxy-3-cyclohexene-1-carboxylate synthase (MNXR57284_i), EC 2.2.1.9
   H(+) + 2-oxoglutarate + isochorismate(2-) <-> CO(2) + 2-succinyl-5-enolpyruvyl-6-hydroxy-3-cyclohexene-1-carboxylate  (intracellular)
   Genes: SDY_2460 or MetaCyc_GJEW_2456_MONOMER
   KEGG R08165

6. 4-hydroxy-3-polyprenylbenzoate carboxy-lyase (MNXR59754_i), EC 4.1.1.-
   H(+) + 4-Hydroxy-3-polyprenylbenzoate <-> CO(2) + 2-Polyprenylphenol  (intracellular)
   Genes: SDY_2510 or SDY_2938 or SDY_3902
   KEGG R04985

7. 2-polyprenylphenol,NADPH:oxygen oxidoreductase (6-hydroxylating) (MNXR18370_i)
   H2O + NADP(+) + 2-Polyprenyl-6-hydroxyphenol <-> H(+) + dioxygen + 2-Polyprenylphenol + NADPH  (intracellular)
   Genes: SDY_3908
   KEGG R08768

8. R04987 (MNXR15867_i), EC 1.14.13.-
   3-(all-trans-octaprenyl)benzene-1,2-diol + H2O + NADP(+) <-> H(+) + 2-octaprenylphenol + dioxygen + NADPH  (intracellular)
   Genes: SDY_3908 or MetaCyc_GJEW_3904_MONOMER
   KEGG R04987

9. 3-octaprenyl-4-hydroxybenzoate carboxy-lyase (MNXR3978_i), EC 4.1.1.-
   H(+) + 4-hydroxy-3-octaprenylbenzoate <-> CO(2) + 2-octaprenylphenol  (intracellular)
   Genes: SDY_2510 or SDY_2938 or SDY_3902 or MetaCyc_GJEW_2506_MONOMER or MetaCyc_GJEW_3898_MONOMER
   KEGG R04986

10. all-trans-polyprenyl diphosphate:1,4-dihydroxy-2-naphthoate polyprenyltransferase (MNXR59899_i), EC 2.5.1.74
   1,4-dihydroxy-2-naphthoate + all-trans-Octaprenyl diphosphate <-> diphosphate(3-) + CO(2) + 2-Demethylmenaquinone  (intracellular)
   Genes: SDY_3807
   KEGG R05617

11. S-adenosyl-L-methione:demethylmenaquinone methyltransferase (MNXR59755_i), EC 2.1.1.163
   H(+) + S-adenosyl-L-homocysteine + Menaquinone <-> S-adenosyl-L-methionine + 2-Demethylmenaquinone  (intracellular)
   Genes: SDY_3910
   KEGG R04993

12. S-adenosyl-L-methionine:3-polyprenylcatechol 1-O-methyltransferase (MNXR18371_i), EC 2.1.1.222
   H(+) + S-adenosyl-L-homocysteine + 2-Polyprenyl-6-methoxyphenol <-> S-adenosyl-L-methionine + 2-Polyprenyl-6-hydroxyphenol  (intracellular)
   Genes: SDY_2424
   KEGG R08769

13. S-adenosyl-L-methionine:3-(all-trans-octaprenyl)benzene-1,2-diol 2-O-methyltransferase (MNXR3953_i), EC 2.1.1.222, 2.1.1.64
   H(+) + 2-methoxy-6-(all-trans-octaprenyl)phenol + S-adenosyl-L-homocysteine <-> S-adenosyl-L-methionine + 3-(all-trans-octaprenyl)benzene-1,2-diol  (intracellular)
   Genes: SDY_2424 or MetaCyc_GJEW_2420_MONOMER
   KEGG R04988

14. R08781 (MNXR60921_i), EC 2.1.1.114, 2.1.1.64
   S-adenosyl-L-homocysteine + Ubiquinone <-> S-adenosyl-L-methionine + 2-Polyprenyl-3-methyl-5-hydroxy-6-methoxy-1,4-benzoquinone  (intracellular)
   Genes: SDY_2424
   KEGG R08781

15. R08775 (MNXR60918_i), EC 1.14.13.-
   H2O + NADP(+) + 2-Polyprenyl-3-methyl-5-hydroxy-6-methoxy-1,4-benzoquinone <-> H(+) + dioxygen + NADPH + 2-Polyprenyl-3-methyl-6-methoxy-1,4-benzoquinone  (intracellular)
   Genes: SDY_0598
   KEGG R08775

16. R08774 (MNXR60917_i), EC 2.1.1.201
   S-adenosyl-L-homocysteine + 2-Polyprenyl-3-methyl-6-methoxy-1,4-benzoquinone <-> S-adenosyl-L-methionine + 2-Polyprenyl-6-methoxy-1,4-benzoquinone  (intracellular)
   Genes: SDY_3910
   KEGG R08774

17. R08773 (MNXR18374_i), EC 1.14.13.-
   H2O + 2-Polyprenyl-6-methoxy-1,4-benzoquinone <-> dioxygen + 2-Polyprenyl-6-methoxyphenol  (intracellular)
   Genes: SDY_3174
   KEGG R08773

18. R04989 (MNXR36135_i), EC 1.14.13.-
   2-methoxy-6-(all-trans-octaprenyl)phenol + dioxygen + NADPH <-> 6-methoxy-2-octaprenyl-1,4-benzoquinone + H2O + NADP(+)  (intracellular)
   Genes: SDY_3174
   KEGG R04989

19. methyltransferase (MNXR56039_i), EC 2.1.1.163, 2.1.1.201
   H(+) + S-adenosyl-L-homocysteine + 2-Octaprenyl-3-methyl-6-methoxy-1,4-benzoquinone <-> S-adenosyl-L-methionine + 6-methoxy-2-octaprenyl-1,4-benzoquinone  (intracellular)
   Genes: SDY_3910
   KEGG R04990

20. R05614 (MNXR59897_i), EC 2.1.1.64
   H(+) + S-adenosyl-L-homocysteine + Ubiquinone-8 <-> S-adenosyl-L-methionine + 5-hydroxy-6-methoxy-3-methyl-2-octaprenyl-1,4-benzoquinone  (intracellular)
   Genes: SDY_2424
   KEGG R05614

21. 2-Octaprenyl-3-methyl-6-methoxy-1,4-benzoquinone ,NADPH2:oxygen oxidoreductase (MNXR60025_i), EC 1.14.13.-
   H2O + NADP(+) + 5-hydroxy-6-methoxy-3-methyl-2-octaprenyl-1,4-benzoquinone <-> H(+) + dioxygen + NADPH + 2-Octaprenyl-3-methyl-6-methoxy-1,4-benzoquinone  (intracellular)
   Genes: SDY_0598
   KEGG R06146

22. R06859 (MNXR60302_i), EC 2.1.1.163
   H(+) + Phylloquinone + S-adenosyl-L-homocysteine <-> S-adenosyl-L-methionine + demethylphylloquinone  (intracellular)
   Genes: SDY_3910
   KEGG R06859

23. R06858 (MNXR60301_i), EC 2.5.1.-
   1,4-dihydroxy-2-naphthoate + Phytyl diphosphate <-> diphosphate(3-) + CO(2) + demethylphylloquinone  (intracellular)
   Genes: SDY_3807
   KEGG R06858

24. Polyisopentenylpyrolinate:4-hydroxybenzoate nonaprenyltransferase (MNXR59756_i), EC 2.5.1.-, 2.5.1.39
   H(+) + diphosphate(3-) + 4-Hydroxy-3-polyprenylbenzoate <-> 4-hydroxybenzoate + all-trans-Polyprenyl diphosphate  (intracellular)
   Genes: SDY_4534
   KEGG R05000

25. chorismate pyruvate-lyase (4-hydroxybenzoate-forming) (MNXR1161_i), EC 4.1.3.40
   4-hydroxybenzoate + pyruvate <-> chorismate(2-)  (intracellular)
   Genes: SDY_4535 or MetaCyc_GJEW_4531_MONOMER
   KEGG R01302

26. chorismate hydroxymutase (MNXR3070_i), EC 5.4.4.2, 5.4.99.6
   chorismate(2-) <-> isochorismate(2-)  (intracellular)
   Genes: SDY_0524 or SDY_2461 or MetaCyc_GJEW_523_MONOMER or MetaCyc_GJEW_2457_MONOMER
   KEGG R01717

27. all-trans-octaprenyl-diphosphate:4-hydroxybenzoate 3-octaprenyltransferase (MNXR55621_i), EC 2.5.1.-, 2.5.1.39
   4-hydroxybenzoate + all-trans-Octaprenyl diphosphate <-> diphosphate(3-) + 4-hydroxy-3-octaprenylbenzoate  (intracellular)
   Genes: SDY_4534 or MetaCyc_GJEW_4530_MONOMER
   KEGG R05615

28. L-tyrosine:2-oxoglutarate aminotransferase (MNXR32524_i), EC 2.6.1.1, 2.6.1.5, 2.6.1.57, 2.6.1.9
   2-oxoglutarate + L-tyrosine zwitterion <-> 3-(4-hydroxyphenyl)pyruvate + L-glutamate  (intracellular)
   Genes: SDY_2329 or SDY_2220 or SDY_4520
   KEGG R00734

29. 1,4-dihydroxy-2-naphthoyl-CoA hydrolase (MNXR9109_i), EC 3.1.2.28
   H2O + 1,4-dihydroxy-2-naphthoyl-CoA(4-) <-> H(+) + CoA + 1,4-dihydroxy-2-naphthoate  (intracellular)
   KEGG R07262

Genes: SDY_2459, MetaCyc_GJEW_2455_MONOMER, SDY_2458, MetaCyc_GJEW_2454_MONOMER, SDY_2456, MetaCyc_GJEW_2452_MONOMER, SDY_2457, MetaCyc_GJEW_2453_MONOMER, SDY_2460, MetaCyc_GJEW_2456_MONOMER, SDY_2424, MetaCyc_GJEW_2420_MONOMER, SDY_3908, MetaCyc_GJEW_3904_MONOMER, SDY_2510, SDY_2938, SDY_3902, MetaCyc_GJEW_2506_MONOMER, MetaCyc_GJEW_3898_MONOMER, SDY_4535, MetaCyc_GJEW_4531_MONOMER, SDY_0524, SDY_2461, MetaCyc_GJEW_523_MONOMER, MetaCyc_GJEW_2457_MONOMER, SDY_4534, MetaCyc_GJEW_4530_MONOMER, SDY_3910, SDY_3807, SDY_3174, SDY_0598, SDY_2329, SDY_2220, SDY_4520